A KEGG organism pathway
Organism: Streptococcus sp. KHUD_015
The steps and any description are KEGG's general ones. This genome's genes are matched to them by orthology.
Only part of this genome's gene assignments is listed here.

Reactions:
* Pantetheine 4'-phosphate <=> Dephospho-CoA. ATP + Pantetheine 4'-phosphate <=> Diphosphate + Dephospho-CoA (R03035, EC 2.7.7.3). Catalysed by pantetheine-phosphate adenylyltransferase: coaD (ACORHU_08765).
* Pyruvate => (S)-2-Acetolactate. (S)-2-Acetolactate + CO2 <=> 2 Pyruvate (R00226, EC 2.2.1.6). Catalysed by acetolactate synthase I/III small subunit: ilvN (ACORHU_01280).

Name of this pathway: Pantothenate and CoA biosynthesis - Streptococcus sp. KHUD_015
KEGG pathway stku00770
Class: Metabolism > Metabolism of cofactors and vitamins
